AGORA2 Streptococcus sanguinis SK1087: Vitamin B12 metabolism
Organism: Streptococcus sanguinis SK1087
30 reactions and 27 genes.

- ATP + Cobinamide + H+ ⇌ Adenosyl cobinamide + triphosphate(5-) in the cytosol. Cobinamide adenyltransferase (EC 2.5.1.17), no gene assigned.
- Adenosyl cobinamide + ATP → Adenosyl cobinamide phosphate + ADP + H+ in the cytosol. Adenosyl cobinamide kinase (EC 2.7.1.156), encoded by HMPREF9397_RS04905.
- Adenosyl cobinamide phosphate + GTP + H+ → Adenosine-GDP-cobinamide + Diphosphate in the cytosol. Adenosyl cobinamide phosphate guanyltransferase (EC 2.7.1.156), encoded by 888824.3.1286_35.peg.
- Adenosine-GDP-cobinamide + N1-(alpha-D-ribosyl)-5,6-dimethylbenzimidazole → Adenosylcobalamin + GMP + H+ in the cytosol. Adenosylcobalamin 5-phosphate synthase (EC 3.1.3.73), encoded by 888824.3.1285_37.peg.
- Adenosyl cobinamide + GTP → Adenosyl cobinamide phosphate + GDP + H+ in the cytosol. Adenosyl cobinamide kinase (GTP) (EC 2.7.1.156), encoded by HMPREF9397_RS04905.
- S-Adenosyl-L-methionine + cobalt-precorrin 3 → S-Adenosyl-L-homocysteine + cobalt-precorrin 4 in the cytosol. precorrin-3B C17-methyltransferase (EC 2.1.1.131), encoded by 888824.3.1303_9.peg or 888824.3.1304_9.peg or 888824.3.1305_9.peg.
- S-Adenosyl-L-methionine + Precorrin 1 ⇌ S-Adenosyl-L-homocysteine + dihydrosirohydrochlorin in the cytosol. S adenosyl L methionine precorrin 1 C methyltransferase, encoded by HMPREF9397_RS04830.
- S-Adenosyl-L-methionine + Uroporphyrinogen III ⇌ S-Adenosyl-L-homocysteine + H+ + Precorrin 1 in the cytosol. S adenosyl L methionine uroporphyrinogen III C methyltransferase, encoded by HMPREF9397_RS04830.
- S-Adenosyl-L-methionine + dihydrosirohydrochlorin → S-Adenosyl-L-homocysteine + H+ + Precorrin 3 A in the cytosol. precorrin-2 C20-methyltransferase (EC 2.1.1.130), encoded by 888824.3.1299.peg.
- dihydrosirohydrochlorin + NAD+ → H+ + NADH + sirohydrochlorin in the cytosol. sirohydrochlorin dehydrogenase (NAD) (EC 1.3.1.76, 2.1.1.107), encoded by 888824.3.1292_1.peg or 888824.3.1301_2.peg.
- Co2+ + sirohydrochlorin → cobalt-precorrin 2 + H+ in the cytosol. sirohydrochlorin cobaltochelatase, irreversible (EC 4.99.1.3), encoded by 888824.3.1300_3.peg.
- Fe2+ + sirohydrochlorin → 3 H+ + Siroheme in the cytosol. sirohydrochlorin ferrochelatase (EC 2.1.1.107, 1.3.1.76, 4.99.1.4), encoded by HMPREF9397_RS04835.
- S-Adenosyl-L-methionine + Cobalt-precorrin-5b → S-Adenosyl-L-homocysteine + cobalt-precorrin 6 in the cytosol. Precorrin-5 C1-methyltransferase, step 2, encoded by 888824.3.1309_13.peg.
- cobalt-precorrin 6 + H+ + NADPH → cobalt-dihydro-precorrin 6 + NADP+ in the cytosol. precorrin-6A reductase (EC 1.3.1.54), encoded by 888824.3.1302_15.peg.
- 2 S-Adenosyl-L-methionine + cobalt-dihydro-precorrin 6 → 2 S-Adenosyl-L-homocysteine + CO2 + cobalt-precorrin 8 + H+ in the cytosol. precorrin-6Y C5,15-methyltransferase (decarboxylating) (EC 2.1.1.132), encoded by 888824.3.1308_21.peg.
- cobalt-precorrin 8 ⇌ Cobyrinate in the cytosol. precorrin-8X methylmutase (EC 5.4.1.2), encoded by 888824.3.1310_24.peg or 888824.3.1311_24.peg.
- 2 ATP + Cobyrinate + 2 L-glutamine + H2O → 2 ADP + Cob(II)yrinate a,c diamide + 2 L-glutamate + H+ + Diphosphate in the cytosol. Cob(II)yrinate a,c-diamide synthase (glutamine-hydrolysing) (EC 6.3.1.-), encoded by 888824.3.1313_27.peg.
- 2 S-Adenosyl-L-methionine + Coproporphyrinogen III → 2 CO2 + 2 5-Deoxyadenosine + 2 L-methionine + Protoporphyrinogen IX in the cytosol. Oxygen Independent coproporphyrinogen-III oxidase (EC 1.3.99.22), no gene assigned.
- 3 Fumarate + Protoporphyrinogen IX → Protoporphyrin + 3 Succinate in the cytosol. protoporphyrinogen oxidase (anaerobic) (EC 1.3.3.4), no gene assigned.
- ATP + Cob(I)yrinate a,c diamide + H+ → Adenosyl cobyrinate diamide + triphosphate(5-) in the cytosol. cob(I)yrinic acid a,c-diamide adenosyltransferase (EC 2.5.1.17), encoded by 888824.3.1237_30.peg or 888824.3.1262_31.peg or 888824.3.1293_30.peg.
- Adenosyl cobyrinate diamide + 4 ATP + 4 L-glutamine + 4 H2O → adenosyl-cobyric acid + 4 ADP + 4 L-glutamate + 4 H+ + 4 phosphate in the cytosol. adenosylcobyric acid synthase (glutamine-hydrolysing) (EC 6.3.5.10), encoded by 888824.3.1294.peg.
- adenosyl-cobyric acid + D-1-Aminopropan-2-ol O-phosphate + ATP → Adenosyl cobinamide phosphate + ADP + H+ + phosphate in the cytosol. adenosylcobinamide-phosphate synthase (EC 6.3.1.10), encoded by 888824.3.1312_33.peg.
- S-Adenosyl-L-methionine + Precorrin 3B → S-Adenosyl-L-homocysteine + 3 H+ + Precorrin 4 in the cytosol. precorrin-3B C17-methyltransferase (EC 2.1.1.131), encoded by 888824.3.1303_9.peg or 888824.3.1304_9.peg or 888824.3.1305_9.peg.
- S-Adenosyl-L-methionine + Precorrin 4 → S-Adenosyl-L-homocysteine + H+ + Precorrin 5 in the cytosol. precorrin-4 C11-methyltransferase (EC 2.1.1.133), encoded by 888824.3.1306.peg.
- H+ + NADPH + Precorrin 6A → NADP+ + Precorrin 6B in the cytosol. precorrin-6A reductase (EC 1.3.1.54), encoded by 888824.3.1302_15.peg.
- 2 S-Adenosyl-L-methionine + Precorrin 6B → 2 S-Adenosyl-L-homocysteine + CO2 + 2 H+ + Precorrin 8 in the cytosol. precorrin-6Y C5,15-methyltransferase (decarboxylating) (EC 2.1.1.132), encoded by 888824.3.1307_17.peg.
- H+ + Precorrin 8 → Hydrogenobyrinate in the cytosol. precorrin-8X methylmutase (EC 5.4.1.2), encoded by 888824.3.1310_24.peg or 888824.3.1311_24.peg.
- 2 ATP + 2 L-glutamine + H2O + Hydrogenobyrinate → 2 ADP + 2 L-glutamate + H+ + Hydrogenobyrinate a,c diamide + Diphosphate in the cytosol. Hydrogenobyrinate  <=> Hydrogenobyrinate a,c diamide (EC 6.3.5.9, 6.3.5.11), encoded by 888824.3.1313_27.peg.
- N1-(5-Phospho-alpha-D-ribosyl)-5,6-dimethylbenzimidazole + H2O → phosphate + N1-(alpha-D-ribosyl)-5,6-dimethylbenzimidazole in the cytosol. alpha-ribazole 5-phosphate phosphatase (EC 3.1.3.-), encoded by HMPREF9397_RS04915.
- H+ + L-Threonine O-3-phosphate → D-1-Aminopropan-2-ol O-phosphate + CO2 in the cytosol. threonine-phosphate decarboxylase (EC 4.1.1.81), encoded by 888824.3.1265.peg.

Genes: 888824.3.1286_35.peg, 888824.3.1312_33.peg, 888824.3.1294.peg, HMPREF9397_RS04905, 888824.3.1285_37.peg, 888824.3.1303_9.peg, 888824.3.1304_9.peg, 888824.3.1305_9.peg, 888824.3.1309_13.peg, 888824.3.1308_21.peg, 888824.3.1302_15.peg, 888824.3.1310_24.peg, 888824.3.1311_24.peg, 888824.3.1237_30.peg, 888824.3.1262_31.peg, 888824.3.1293_30.peg, 888824.3.1313_27.peg, HMPREF9397_RS04830, 888824.3.1306.peg, 888824.3.1299.peg, 888824.3.1307_17.peg, HMPREF9397_RS04915, 888824.3.1300_3.peg, 888824.3.1292_1.peg, 888824.3.1301_2.peg, HMPREF9397_RS04835, 888824.3.1265.peg